One subsystem of Lactobacillus rhamnosus strain Lrh28 (Tjmoutinho/Lactobacillus), a genome-scale metabolic model of Lacticaseibacillus rhamnosus: 6 reactions and 6 genes.
The model file names no subsystems; reactions are grouped by the subsystem or pathway that their identifiers have in BiGG, VMH, KEGG or MetaCyc, so a group may be only a fragment of its pathway.

- dTDPglucose → H2O + dTDP-4-oxo-6-deoxy-D-glucose in the cytosol. dTDPglucose 4,6-hydro-lyase (EC 4.2.1.46), encoded by 47715_._158_._peg_._1526.
- dTDP-4-oxo-6-deoxy-D-glucose ⇌ dTDP-4-oxo-L-rhamnose in the cytosol. dTDP-4-dehydro-6-deoxy-D-glucose 3,5-epimerase (EC 5.1.3.13), encoded by 47715_._158_._peg_._1305.
- H2O + Inositol 3-phosphate → Phosphate + L-Inositol in the cytosol. 1D-myo-Inositol 3-phosphate phosphohydrolase (EC 3.1.3.25), encoded by 47715_._158_._peg_._2061.
- NAD + L-Inositol ⇌ NADH + H+ + 2-Inosose in the cytosol. myo-Inositol:NAD+ 2-oxidoreductase (EC 1.1.1.18), encoded by 47715_._158_._peg_._983.
- ATP + Streptomycin ⇌ ADP + Streptomycin 6-phosphate in the cytosol. ATP:streptomycin 6-phosphotransferase (EC 2.7.1.72), encoded by 47715_._158_._peg_._1975.
- ATP + D-Glucose ⇌ ADP + H+ + D-glucose-6-phosphate in the cytosol. ATP:D-glucose 6-phosphotransferase (EC 2.7.1.1, 2.7.1.2), encoded by 47715_._158_._peg_._2321.

Subsystem: Streptomycin biosynthesis